One subsystem of tarmodelcandida only guolv (hongzhonglu/AlphaGEM), a genome-scale metabolic model of an organism or community that the file does not name: 9 reactions and 9 genes.

1. 5,10-methylenetetrahydrofolate reductase (NADPH), EC 1.5.1.20
   5,10-methylenetetrahydrofolate + H+ + NADPH => 5-methyltetrahydrofolate + NADP(+)  (cytosol)
   Genes: Q5AEI0 or Q5A5S8
   Evidence: PMID 21623372
   Note: model.S(601,63) curated (PR #222)

2. 5-formethyltetrahydrofolate cyclo-ligase, EC 6.3.3.2
   5-formyltetrahydrofolic acid + ATP => 5,10-methenyl-THF + ADP + phosphate  (cytosol)
   Genes: Q59TA8

3. formate-tetrahydrofolate ligase, EC 1.5.1.5, 3.5.4.9, 6.3.4.3
   ATP + formate + THF <=> 10-formyl-THF + ADP + phosphate  (mitochondrion)
   Genes: A0A1D8PRL4
   Evidence: PMID 10871621, 1916088, 8852837

4. methenyltetrahydrifikate cyclohydrolase, EC 1.5.1.5, 3.5.4.9, 6.3.4.3
   5,10-methenyl-THF + H2O <=> 10-formyl-THF + H+  (mitochondrion)
   Genes: A0A1D8PRL4

5. methylenetetrahydrofolate dehydrogenase (NAD), EC 1.5.1.15
   5,10-methylenetetrahydrofolate + NAD => 5,10-methenyl-THF + NADH  (cytosol)
   Genes: A0A1D8PM44

6. methylenetetrahydrofolate dehydrogenase (NADP), EC 1.5.1.5, 3.5.4.9, 6.3.4.3
   5,10-methylenetetrahydrofolate + NADP(+) <=> 5,10-methenyl-THF + NADPH  (mitochondrion)
   Genes: A0A1D8PRL4
   Evidence: PMID 10871621, 1916088, 8852837

7. tetrahydrofolate aminomethyltransferase, EC 1.4.4.2, 1.8.1.4, 2.1.2.10
   5,10-methenyl-THF + H2O => 5-formyltetrahydrofolic acid + H+  (mitochondrion)
   Genes: Q5AKX1 and A0A1D8PPW9 and Q59RQ6 and A0A1D8PE97

8. 5-formethyltetrahydrofolate cyclo-ligase
   5-formyltetrahydrofolic acid + ATP => 5,10-methenyl-THF + ADP + phosphate  (mitochondrion)
   Genes: Q59TA8

9. 5-formyltetrahydrofolate:10-formyltetrahydrofolate isomerase
   5-formyltetrahydrofolic acid + ATP + H2O => 10-formyl-THF + ADP + H+ + phosphate  (cytosol)
   Genes: Q59TA8

Subsystem: One carbon pool by folate